phospholipid biosynthesis CL(16:1(9Z)/19:0cycv8c/19:0cycv8c/14:0) (PW001639)

Organism: Escherichia coli K-12 MG1655
Source: ECMDB

Reactions of these enzymes among the pathway's metabolites
1. Dihydroxyacetone phosphate + Hydrogen Ion + NADPH => NADP + Glycerol 3-phosphate; enzyme: Glycerol-3-phosphate dehydrogenase [NAD(P)+] (gpsA)
2. DG(19:1(9Z)/18:1(9Z)/0:0) + Hydrogen Ion + Cytidine triphosphate => Pyrophosphate + CDP-DG(19:1(9Z)/18:1(9Z)); enzyme: Phosphatidate cytidylyltransferase (cdsA)
3. CDP-DG(19:1(9Z)/18:1(9Z)) + Glycerol 3-phosphate => PGP(14:0/14:0) + Cytidine monophosphate + Hydrogen Ion; enzyme: CDP-diacylglycerol--glycerol-3-phosphate 3-phosphatidyltransferase (pgsA)
4. CDP-DG(19:1(9Z)/18:1(9Z)) + L-Serine => Cytidine monophosphate + Hydrogen Ion + PS(19:0/17:0); enzyme: CDP-diacylglycerol--serine O-phosphatidyltransferase (pssA)
5. PGP(14:1(7Z)/14:1(7Z)) + Water => PG(14:0/16:1(9Z)) + Phosphate; enzyme: Phosphatidylglycerophosphatase A (pgpA), Phosphatidylglycerophosphatase B (pgpB)

Proteins
1-acyl-sn-glycerol-3-phosphate acyltransferase (plsC, b3018, P26647); Acyl carrier protein (acpP, b1094, P0A6A8); CDP-diacylglycerol--glycerol-3-phosphate 3-phosphatidyltransferase (pgsA, b1912, P0ABF8); CDP-diacylglycerol--serine O-phosphatidyltransferase (pssA, b2585, P23830); Cardiolipin synthase C (clsC, b1046, P75919); Glycerol-3-phosphate acyltransferase (plsB, b4041, P0A7A7); Glycerol-3-phosphate dehydrogenase [NAD(P)+] (gpsA, b3608, P0A6S7); Phosphatidate cytidylyltransferase (cdsA, b0175, P0ABG1); Phosphatidylglycerophosphatase A (pgpA, b0418, P18200); Phosphatidylglycerophosphatase B (pgpB, b1278, P0A924)

Metabolites
CDP-DG(19:1(9Z)/18:1(9Z)); CL(16:1(9Z)/19:0cycv8c/19:0cycv8c/14:0); Carbon dioxide; Coenzyme A; Cytidine monophosphate; Cytidine triphosphate; DG(19:1(9Z)/18:1(9Z)/0:0); Dihydroxyacetone phosphate; Ethanolamine; Glycerol 3-phosphate; Hydrogen ion; L-Serine; LPA(18:1(9Z)/0:0); NADP; NADPH; Octadecenoyl-CoA (N-C18:1CoA); PE(19:iso/19:iso); PG(14:0/16:1(9Z)); PGP(14:0/14:0); PGP(14:1(7Z)/14:1(7Z)); PS(19:0/17:0); PS(19:iso/19:iso); Phosphate; Pyrophosphate; Stearoyl-CoA; Water